One subsystem of YL27 (AGStecher/OMM12-Resource), a genome-scale metabolic model of an organism or community that the file does not name: 34 reactions and 2 genes.

1. Glycerol:NAD+ oxidoreductase, EC 1.1.1.21, 1.1.1.139
   NAD + Glycerol ⇌ H+ + NADH + D-Glyceraldehyde  (cytosol)
   Genes: QQR09098_1

2. Butanoate:CoA ligase (AMP-forming), EC 6.2.1.2, 6.2.1.3
   ATP + CoA + Butyrate → H+ + AMP + PPi + Butyryl-CoA  (cytosol)
   Genes: QQR07952_1

3. Palmitate:CoA ligase (AMP-forming), EC 6.2.1.2, 6.2.1.3
   ATP + CoA + Palmitate → H+ + AMP + PPi + Palmitoyl-CoA  (cytosol)
   Genes: QQR07952_1

4. FACOAL140(ISO), EC 6.2.1.2, 6.2.1.3
   ATP + CoA + fa1 → AMP + PPi + fa1coa  (cytosol)
   Genes: QQR07952_1

5. FACOAL150(anteiso), EC 6.2.1.2, 6.2.1.3
   ATP + CoA + fa4 → AMP + PPi + fa4coa  (cytosol)
   Genes: QQR07952_1

6. FACOAL150(ISO), EC 6.2.1.2, 6.2.1.3
   ATP + CoA + fa3 → AMP + PPi + fa3coa  (cytosol)
   Genes: QQR07952_1

7. FACOAL160(ISO), EC 6.2.1.2, 6.2.1.3
   ATP + CoA + fa6 → AMP + PPi + fa6coa  (cytosol)
   Genes: QQR07952_1

8. FACOAL170(anteiso), EC 6.2.1.2, 6.2.1.3
   ATP + CoA + fa12 → AMP + PPi + fa12coa  (cytosol)
   Genes: QQR07952_1

9. FACOAL170(ISO), EC 6.2.1.2, 6.2.1.3
   ATP + CoA + fa11 → AMP + PPi + fa11coa  (cytosol)
   Genes: QQR07952_1

10. acyl-coenzyme A ligase, EC 6.2.1.2, 6.2.1.3
   ATP + CoA + Myristic acid → H+ + AMP + PPi + Myristoyl-CoA  (cytosol)
   Genes: QQR07952_1

11. fatty-acid-CoA ligase (decanoate transport via vectoral Co-A coupling), EC 6.2.1.2, 6.2.1.3
   ATP [cytosol] + CoA [cytosol] + H+ [extracellular space] + Decanoate [extracellular space] → 2 H+ [cytosol] + AMP [cytosol] + PPi [cytosol] + Decanoyl-CoA [cytosol]
   Genes: QQR07952_1

12. fatty-acid-CoA ligase (dodecanoate transport via vectoral Co-A coupling), EC 6.2.1.2, 6.2.1.3
   ATP [cytosol] + CoA [cytosol] + H+ [extracellular space] + ddca [extracellular space] → 2 H+ [cytosol] + AMP [cytosol] + PPi [cytosol] + Lauroyl-CoA [cytosol]
   Genes: QQR07952_1

13. fatty-acid-CoA ligase (tetradecanoate transport via vectoral Co-A coupling), EC 6.2.1.2, 6.2.1.3
   ATP [cytosol] + CoA [cytosol] + H+ [extracellular space] + Myristic acid [extracellular space] → 2 H+ [cytosol] + AMP [cytosol] + PPi [cytosol] + Myristoyl-CoA [cytosol]
   Genes: QQR07952_1

14. fatty-acid-CoA ligase (tetradecenoate transport via vectoral Co-A coupling), EC 6.2.1.2, 6.2.1.3
   ATP [cytosol] + CoA [cytosol] + H+ [extracellular space] + tetradecenoate [extracellular space] → H+ [cytosol] + AMP [cytosol] + PPi [cytosol] + Tetradecenoyl-CoA [cytosol]
   Genes: QQR07952_1

15. fatty-acid-CoA ligase (hexadecanoate transport via vectoral Co-A coupling), EC 6.2.1.2, 6.2.1.3
   ATP [cytosol] + CoA [cytosol] + H+ [extracellular space] + Palmitate [extracellular space] → 2 H+ [cytosol] + AMP [cytosol] + PPi [cytosol] + Palmitoyl-CoA [cytosol]
   Genes: QQR07952_1

16. fatty-acid-CoA ligase (hexadecenoate transport via vectoral Co-A coupling), EC 6.2.1.2, 6.2.1.3
   ATP [cytosol] + CoA [cytosol] + H+ [extracellular space] + hexadecenoate [extracellular space] → H+ [cytosol] + AMP [cytosol] + PPi [cytosol] + Hexadecenoyl-CoA [cytosol]
   Genes: QQR07952_1

17. fatty-acid-CoA ligase (octadecanoate transport via vectoral Co-A coupling), EC 6.2.1.2, 6.2.1.3
   ATP [cytosol] + CoA [cytosol] + H+ [extracellular space] + ocdca [extracellular space] → 2 H+ [cytosol] + AMP [cytosol] + PPi [cytosol] + strcoa [cytosol]
   Genes: QQR07952_1

18. fatty-acid-CoA ligase (octadecenoate transport via vectoral Co-A coupling), EC 6.2.1.2, 6.2.1.3
   ATP [cytosol] + CoA [cytosol] + H+ [extracellular space] + octadecenoate [extracellular space] → H+ [cytosol] + AMP [cytosol] + PPi [cytosol] + Octadecenoyl-CoA [cytosol]
   Genes: QQR07952_1

19. fatty-acid-CoA ligase (hexanoate transport via vectoral Co-A coupling), EC 6.2.1.2, 6.2.1.3
   ATP [cytosol] + CoA [cytosol] + H+ [extracellular space] + Hexanoate [extracellular space] → 2 H+ [cytosol] + AMP [cytosol] + PPi [cytosol] + Hexanoyl-CoA [cytosol]
   Genes: QQR07952_1

20. fatty-acid-CoA ligase (octanoate transport via vectoral Co-A coupling), EC 6.2.1.2, 6.2.1.3
   ATP [cytosol] + CoA [cytosol] + H+ [extracellular space] + octanoate [extracellular space] → 2 H+ [cytosol] + AMP [cytosol] + PPi [cytosol] + Octanoyl-CoA [cytosol]
   Genes: QQR07952_1

21. octanoyl-CoA ligase, EC 6.2.1.2, 6.2.1.3
   ATP + CoA + octanoate → H+ + AMP + PPi + Octanoyl-CoA  (cytosol)
   Genes: QQR07952_1

22. fatty-acid--CoA ligase (octadecynoate), EC 6.2.1.2, 6.2.1.3
   ATP + CoA + octadecynoate → AMP + PPi + Octadecynoyl-CoA  (cytosol)
   Genes: QQR07952_1

23. acyl-coenzyme A ligase, EC 6.2.1.2, 6.2.1.3
   ATP + CoA + ocdca → H+ + AMP + PPi + strcoa  (cytosol)
   Genes: QQR07952_1

24. acyl-coenzyme A ligase, EC 6.2.1.2, 6.2.1.3
   ATP + CoA + ddca → H+ + AMP + PPi + Lauroyl-CoA  (cytosol)
   Genes: QQR07952_1

25. fatty-acid--CoA ligase (decanoate), peroxisomal, EC 6.2.1.2, 6.2.1.3
   ATP + CoA + Decanoate → H+ + AMP + PPi + Decanoyl-CoA  (cytosol)
   Genes: QQR07952_1

26. fatty-acid--CoA ligase (Iso-C16:1), EC 6.2.1.2, 6.2.1.3
   ATP + CoA + Fatty acid (Iso-C16:1) ⇌ H+ + AMP + PPi + Iso-C16:1 CoA  (cytosol)
   Genes: QQR07952_1

27. fatty-acid--CoA ligase (anteiso-C17:1), EC 6.2.1.2, 6.2.1.3
   ATP + CoA + Fatty acid (Anteiso-C17:1) ⇌ H+ + AMP + PPi + Anteiso-C17:1 CoA  (cytosol)
   Genes: QQR07952_1

28. fatty-acid--CoA ligase (Iso-C17:1), EC 6.2.1.2, 6.2.1.3
   ATP + CoA + Fatty acid (Iso-C17:1) ⇌ H+ + AMP + PPi + Iso-C17:1 CoA  (cytosol)
   Genes: QQR07952_1

29. fatty-acid--CoA ligase (Iso-C14:0), EC 6.2.1.2, 6.2.1.3
   ATP + CoA + fa1 → AMP + PPi + Iso-C14:0 CoA  (cytosol)
   Genes: QQR07952_1

30. fatty-acid--CoA ligase (anteiso-C15:0), EC 6.2.1.2, 6.2.1.3
   ATP + CoA + fa4 → AMP + PPi + Anteiso-C15:0 CoA  (cytosol)
   Genes: QQR07952_1

31. fatty-acid--CoA ligase (Iso-C15:0), EC 6.2.1.2, 6.2.1.3
   ATP + CoA + fa3 → AMP + PPi + Iso-C15:0 CoA  (cytosol)
   Genes: QQR07952_1

32. fatty-acid--CoA ligase (Iso-C16:0), EC 6.2.1.2, 6.2.1.3
   ATP + CoA + fa6 → AMP + PPi + Iso-C16:0 CoA  (cytosol)
   Genes: QQR07952_1

33. fatty-acid--CoA ligase (Iso-C17:0), EC 6.2.1.2, 6.2.1.3
   ATP + CoA + fa11 → AMP + PPi + Iso-C17:0 CoA  (cytosol)
   Genes: QQR07952_1

34. acyl coa transferase (c18:1(c9)), EC 6.2.1.2, 6.2.1.3
   ATP + CoA + Oleate → H+ + AMP + PPi + cis-octadec-9-enoyl-coa  (cytosol)
   Genes: QQR07952_1

Subsystem: phytol degradation